Reactions with no subsystem in Shigella flexneri 2a str. 301 (part 1 of 3)
Subsystem of Shigella_1 (cgj-tang/MAMBO_MCMC_run), a genome-scale metabolic model of Shigella flexneri 2a str. 301. It holds 421 reactions and 293 genes.

reaction | equation | compartment | EC | gene rule | PMID
rxn00390_c0: N-Acyl-L-aspartate amidohydrolase | H2O + N-Acyl-L-aspartate ⇌ L-Aspartate + Carboxylic acid | cytosol_0 | 3.5.1.15 | fig|198214.7.peg.1712 | -
rxn12637_c0: aminopeptidase | H2O + gly-asp-L ⇌ Glycine + L-Aspartate | cytosol_0 | 3.4.13.18 | (fig|198214.7.peg.178) or (fig|198214.7.peg.4989) or ((fig|198214.7.peg.2928) or (fig|198214.7.peg.2929)) or (fig|198214.7.peg.1082) or ((fig|198214.7.peg.4943) or (fig|198214.7.peg.903)) or (fig|198214.7.peg.3069) or ((fig|198214.7.peg.4943) or (fig|198214.7.peg.903)) | -
rxn12846_c0: Gly-Phe aminopeptidase | H2O + Gly-Phe ⇌ Glycine + L-Phenylalanine | cytosol_0 | 3.4.11.2 | (fig|198214.7.peg.178) or (fig|198214.7.peg.4989) or ((fig|198214.7.peg.2929) or (fig|198214.7.peg.2928)) or (fig|198214.7.peg.1082) or ((fig|198214.7.peg.903) or (fig|198214.7.peg.4943)) or (fig|198214.7.peg.3069) or ((fig|198214.7.peg.903) or (fig|198214.7.peg.4943)) | -
rxn12641_c0: aminopeptidase | H2O + L-alanylglycine ⇌ Glycine + L-Alanine | cytosol_0 | 3.4.13.18 | (fig|198214.7.peg.178) or (fig|198214.7.peg.4989) or ((fig|198214.7.peg.2929) or (fig|198214.7.peg.2928)) or (fig|198214.7.peg.1082) or ((fig|198214.7.peg.903) or (fig|198214.7.peg.4943)) or (fig|198214.7.peg.3069) or ((fig|198214.7.peg.903) or (fig|198214.7.peg.4943)) | -
rxn12847_c0: Gly-Try aminopeptidase | H2O + Gly-Tyr ⇌ Glycine + L-Tyrosine | cytosol_0 | 3.4.11.2 | (fig|198214.7.peg.178) or (fig|198214.7.peg.4989) or ((fig|198214.7.peg.2929) or (fig|198214.7.peg.2928)) or (fig|198214.7.peg.1082) or ((fig|198214.7.peg.903) or (fig|198214.7.peg.4943)) or (fig|198214.7.peg.3069) or ((fig|198214.7.peg.4943) or (fig|198214.7.peg.903)) | -
rxn12646_c0: aminopeptidase | H2O + Gly-Gln ⇌ Glycine + L-Glutamine | cytosol_0 | 3.4.13.18 | (fig|198214.7.peg.178) or (fig|198214.7.peg.4989) or ((fig|198214.7.peg.2928) or (fig|198214.7.peg.2929)) or (fig|198214.7.peg.1082) or ((fig|198214.7.peg.4943) or (fig|198214.7.peg.903)) or (fig|198214.7.peg.3069) or ((fig|198214.7.peg.4943) or (fig|198214.7.peg.903)) | -
rxn12844_c0: Gly-Cys aminopeptidase | H2O + Gly-Cys ⇌ Glycine + L-Cysteine | cytosol_0 | 3.4.11.2 | (fig|198214.7.peg.178) or (fig|198214.7.peg.4989) or ((fig|198214.7.peg.2928) or (fig|198214.7.peg.2929)) or (fig|198214.7.peg.1082) or ((fig|198214.7.peg.4943) or (fig|198214.7.peg.903)) or (fig|198214.7.peg.3069) or ((fig|198214.7.peg.903) or (fig|198214.7.peg.4943)) | -
rxn12634_c0: methionyl aminopeptidase | H2O + gly-glu-L ⇌ L-Glutamate + Glycine | cytosol_0 | - | (fig|198214.7.peg.178) or (fig|198214.7.peg.4989) or ((fig|198214.7.peg.2929) or (fig|198214.7.peg.2928)) or (fig|198214.7.peg.1082) or ((fig|198214.7.peg.4943) or (fig|198214.7.peg.903)) or (fig|198214.7.peg.3069) or ((fig|198214.7.peg.903) or (fig|198214.7.peg.4943)) | -
rxn01210_c0: 10-Formyltetrahydrofolate:L-glutamate ligase (ADP-forming) | ATP + L-Glutamate + 10-Formyltetrahydrofolate → ADP + Phosphate + H+ + 10-Formyl-THF-L-glutamate | cytosol_0 | 6.3.2.12, 6.3.2.17 | (fig|198214.7.peg.2858) and (fig|198214.7.peg.2858) | -
rxn12640_c0: methionyl aminopeptidase | H2O + ala-L-glu-L ⇌ L-Glutamate + L-Alanine | cytosol_0 | - | (fig|198214.7.peg.178) or (fig|198214.7.peg.4989) or ((fig|198214.7.peg.2928) or (fig|198214.7.peg.2929)) or (fig|198214.7.peg.1082) or ((fig|198214.7.peg.903) or (fig|198214.7.peg.4943)) or (fig|198214.7.peg.3069) or ((fig|198214.7.peg.4943) or (fig|198214.7.peg.903)) | -
rxn02339_c0: 4-Hydroxy-L-glutamate:2-oxoglutarate aminotransferase | 2-Oxoglutarate + 4-Hydroxy-L-glutamate ⇌ L-Glutamate + 4-Hydroxy-2-oxoglutarate | cytosol_0 | 2.6.1.23 | fig|198214.7.peg.1076 | -
rxn02792_c0: gamma glutamyltranspeptidase family protein | L-Glutamate + H+ + L-3-Cyanoalanine → H2O + CO2 + gamma-Glutamyl-3-aminopropiononitrile | cytosol_0 | 2.3.2.2 | fig|198214.7.peg.4084 | -
rxn00181_c0: ATP:L-glutamate 1-phosphotransferase | ATP + L-Glutamate + H+ ⇌ ADP + L-Glutamyl 1-phosphate | cytosol_0 | 2.7.2.13 | fig|198214.7.peg.3462 | -
biomass0: GramNegativeBiomass auto biomass | 35.5403 H2O + 40.1102 ATP + 0.00309647 NAD + 0.00309647 NADP + 0.00309647 CoA + 0.00309647 FAD + 0.00309647 Pyridoxal phosphate + 0.00309647 S-Adenosyl-L-methionine + 0.219088 L-Glutamate + 0.00309647 Heme + 0.00309647 Mn2+ + 0.50987 Glycine + 0.00309647 Zn2+ + 0.427934 L-Alanine + 0.135407 GTP + 0.285438 L-Lysine + 0.200831 L-Aspartate + 0.00309647 GSH + 0.00309647 Sulfate + 0.246697 L-Arginine + 0.0841036 CTP + 0.219088 L-Glutamine + 0.179456 L-Serine + 0.00309647 TPP + 0.00309647 Cu2+ + 0.127801 L-Methionine + 0.0908319 UTP + 0.00309647 Ca2+ + 0.0472019 L-Tryptophan + 0.154519 L-Phenylalanine + 0.120677 L-Tyrosine + 0.0761465 L-Cysteine + 0.00309647 Tetrahydrofolate + 0.00309647 Cl- + 0.375389 L-Leucine + 0.0157963 dATP + 0.00309647 Putrescine + 0.0792636 L-Histidine + 0.184355 L-Proline + 0.200831 L-Asparagine + 0.00309647 Co2+ + 0.352233 L-Valine + 0.211073 L-Threonine + 0.00309647 Calomide + 0.00309647 10-Formyltetrahydrofolate + 0.00309647 K+ + 0.00309647 Riboflavin + 0.0162448 dGTP + 0.00309647 Mg + 0.00309647 Spermidine + 0.241799 L-Isoleucine + 0.00309647 5-Methyltetrahydrofolate + 0.0162448 dCTP + 0.0157963 TTP + 0.00309647 Siroheme + 0.0250106 Bactoprenyl diphosphate + 0.00309647 Fe2+ + 0.00309647 fe3 + 0.00309647 ACP + 0.00309647 2-Demethylmenaquinone 8 + 0.0250106 core oligosaccharide lipid A + 0.00309647 Menaquinone 8 + 0.010648 phosphatidylethanolamine dioctadecanoyl + 0.010648 Phosphatidylglycerol dioctadecanoyl + 0.00309647 Ubiquinone-8 + 0.0250106 Peptidoglycan polymer (n subunits) + 0.010648 Diisoheptadecanoylphosphatidylethanolamine + 0.010648 Dianteisoheptadecanoylphosphatidylethanolamine + 0.010648 Diisoheptadecanoylphosphatidylglycerol + 0.010648 Dianteisoheptadecanoylphosphatidylglycerol + 0.010648 Stearoylcardiolipin (B. subtilis) + 0.010648 Isoheptadecanoylcardiolipin (B. subtilis) + 0.010648 Anteisoheptadecanoylcardiolipin (B. subtilis) + Protein biosynthesis + DNA replication + RNA transcription → 40 ADP + 39.9969 Phosphate + 0.4846 PPi + 40 H+ + 0.00309647 Dimethylbenzimidazole + 0.00309647 Cobinamide + Biomass + 0.00309647 apo-ACP + 0.0250106 Peptidoglycan polymer (n-1 subunits) | cytosol_0 | - | - | -
rxn10199_c0: Peptidoglycan subunit synthesis | Undecaprenyl-diphospho-N-acetylmuramoyl--N-acetylglucosamine-L-ala-D-glu-meso-2-6-diaminopimeloyl-D-ala-D-ala + Peptidoglycan polymer (n-1 subunits) ⇌ Bactoprenyl diphosphate + Peptidoglycan polymer (n subunits) | cytosol_0 | - | (fig|198214.7.peg.4029) or (fig|198214.7.peg.158) | -
rxn12644_c0: methionyl aminopeptidase | H2O + ala-L-Thr-L ⇌ L-Alanine + L-Threonine | cytosol_0 | - | (fig|198214.7.peg.178) or (fig|198214.7.peg.4989) or ((fig|198214.7.peg.2929) or (fig|198214.7.peg.2928)) or (fig|198214.7.peg.1082) or ((fig|198214.7.peg.4943) or (fig|198214.7.peg.903)) or (fig|198214.7.peg.3069) or ((fig|198214.7.peg.903) or (fig|198214.7.peg.4943)) | -
rxn12639_c0: aminopeptidase | H2O + Ala-Gln ⇌ L-Alanine + L-Glutamine | cytosol_0 | 3.4.13.18 | (fig|198214.7.peg.178) or (fig|198214.7.peg.4989) or ((fig|198214.7.peg.2929) or (fig|198214.7.peg.2928)) or (fig|198214.7.peg.1082) or ((fig|198214.7.peg.4943) or (fig|198214.7.peg.903)) or (fig|198214.7.peg.3069) or ((fig|198214.7.peg.4943) or (fig|198214.7.peg.903)) | -
rxn12633_c0: aminopeptidase | H2O + ala-L-asp-L ⇌ L-Alanine + L-Aspartate | cytosol_0 | 3.4.13.18 | (fig|198214.7.peg.178) or (fig|198214.7.peg.4989) or ((fig|198214.7.peg.2928) or (fig|198214.7.peg.2929)) or (fig|198214.7.peg.1082) or ((fig|198214.7.peg.4943) or (fig|198214.7.peg.903)) or (fig|198214.7.peg.3069) or ((fig|198214.7.peg.903) or (fig|198214.7.peg.4943)) | -
rxn12642_c0: aminopeptidase | H2O + Ala-His ⇌ L-Alanine + L-Histidine | cytosol_0 | 3.4.13.18 | (fig|198214.7.peg.178) or (fig|198214.7.peg.4989) or ((fig|198214.7.peg.2929) or (fig|198214.7.peg.2928)) or (fig|198214.7.peg.1082) or ((fig|198214.7.peg.903) or (fig|198214.7.peg.4943)) or (fig|198214.7.peg.3069) or ((fig|198214.7.peg.903) or (fig|198214.7.peg.4943)) | -
rxn12636_c0: methionyl aminopeptidase | H2O + H+ + met-L-ala-L ⇌ L-Alanine + L-Methionine | cytosol_0 | - | (fig|198214.7.peg.178) or (fig|198214.7.peg.4989) or ((fig|198214.7.peg.2929) or (fig|198214.7.peg.2928)) or (fig|198214.7.peg.1082) or ((fig|198214.7.peg.903) or (fig|198214.7.peg.4943)) or (fig|198214.7.peg.3069) or ((fig|198214.7.peg.903) or (fig|198214.7.peg.4943)) | -
rxn12635_c0: aminopeptidase | H2O + Gly-Met ⇌ Glycine + L-Methionine | cytosol_0 | 3.4.13.18 | (fig|198214.7.peg.178) or (fig|198214.7.peg.4989) or ((fig|198214.7.peg.2928) or (fig|198214.7.peg.2929)) or (fig|198214.7.peg.1082) or ((fig|198214.7.peg.4943) or (fig|198214.7.peg.903)) or (fig|198214.7.peg.3069) or ((fig|198214.7.peg.4943) or (fig|198214.7.peg.903)) | -
rxn12845_c0: Gly-Leu aminopeptidase | H2O + Gly-Leu ⇌ Glycine + L-Leucine | cytosol_0 | 3.4.11.2 | (fig|198214.7.peg.178) or (fig|198214.7.peg.4989) or ((fig|198214.7.peg.2928) or (fig|198214.7.peg.2929)) or (fig|198214.7.peg.1082) or ((fig|198214.7.peg.903) or (fig|198214.7.peg.4943)) or (fig|198214.7.peg.3069) or ((fig|198214.7.peg.4943) or (fig|198214.7.peg.903)) | -
rxn03094_c0: Glycodeoxycholate amidohydrolase | H2O + Glycodeoxycholate ⇌ Glycine + Deoxycholate | cytosol_0 | 3.5.1.24 | (fig|198214.7.peg.951) or (fig|198214.7.peg.5331) or (fig|198214.7.peg.5471) or (fig|198214.7.peg.5098) or (fig|198214.7.peg.3366) or (fig|198214.7.peg.2973) | -
rxn12645_c0: methionyl aminopeptidase | H2O + gly-asn-L ⇌ Glycine + L-Asparagine | cytosol_0 | - | (fig|198214.7.peg.178) or (fig|198214.7.peg.4989) or ((fig|198214.7.peg.2928) or (fig|198214.7.peg.2929)) or (fig|198214.7.peg.1082) or ((fig|198214.7.peg.903) or (fig|198214.7.peg.4943)) or (fig|198214.7.peg.3069) or ((fig|198214.7.peg.4943) or (fig|198214.7.peg.903)) | -
rxn00339_c0: L-Aspartate:ammonia ligase (ADP-forming) | ATP + NH3 + L-Aspartate ⇌ ADP + Phosphate + H+ + L-Asparagine | cytosol_0 | 6.3.1.4 | fig|198214.7.peg.3609 | -
rxn03095_c0: Taurodeoxycholate amidohydrolase | H2O + Taurodeoxycholate ⇌ Taurine + Deoxycholate | cytosol_0 | 3.5.1.24 | (fig|198214.7.peg.5471) or (fig|198214.7.peg.3366) or (fig|198214.7.peg.5098) or (fig|198214.7.peg.2973) or (fig|198214.7.peg.5331) or (fig|198214.7.peg.951) | -
rxn05737_c0: FMN-dependent monooxygenase (taurine) | O2 + Taurine + FMNH2 → H2O + FMN + H+ + Sulfite + Aminoacetaldehyde | cytosol_0 | 1.14.14.5 | fig|198214.7.peg.1088 | -
rxn00859_c0: L-Histidinol:NAD+ oxidoreductase | H2O + 2 NAD + L-Histidinol ⇌ 2 NADH + 3 H+ + L-Histidine | cytosol_0 | 1.1.1.23 | fig|198214.7.peg.2491 | -
rxn09310_c0: thiazole phosphate synthesis | ATP + L-Tyrosine + L-Cysteine + 1-deoxy-D-xylulose5-phosphate → H2O + CO2 + PPi + AMP + L-Alanine + 2 H+ + 4-Methyl-5--2-phosphoethyl-thiazole + 4-Hydroxy-benzylalcohol | cytosol_0 | - | unknown genes and (fig|198214.7.peg.4787) | -
rxn01816_c0: O-Succinyl-L-homoserine succinate-lyase (adding cysteine) | Succinate + H+ + Cystathionine ⇌ L-Cysteine + O-Succinyl-L-homoserine | cytosol_0 | 2.5.1.48 | fig|198214.7.peg.4733 | -
rxn06062_c0: O-Acylcarnitine acylhydrolase | H2O + O-Acylcarnitine ⇌ Carboxylic acid + H+ + Carnitine | cytosol_0 | 3.1.1.28 | fig|198214.7.peg.1033 | -
rxn07056_c0: rxn07056 | H2O + Amide ⇌ NH3 + Carboxylic acid | cytosol_0 | 3.5.1.1, 3.5.1.12, 3.5.1.19 | fig|198214.7.peg.4756 | -
rxn05250_c0: FACOAL160(ISO) | ATP + CoA + fa6 → PPi + AMP + fa6coa | cytosol_0 | 6.2.1.3 | fig|198214.7.peg.1676 | -
rxn10210_c0: isohexadecanoyl-glycerol-3-phosphate O-acyltransferase | Glycerol-3-phosphate + fa6coa → CoA + 1-isohexadecanoyl-sn-glycerol 3-phosphate | cytosol_0 | 2.3.1.15 | fig|198214.7.peg.4912 | -
rxn05456_c0: 14-methyl-pentadecanoyl-ACP:[acyl-carrier-protein] transferase | CoA + 2 H+ + 14-methyl-pentadecanoyl-ACP ⇌ fa6coa + ACP | cytosol_0 | 2.3.1.0 | fig|198214.7.peg.1284 | -
rxn05457_c0: Acyl carrier protein acetyltransferase | CoA + Myristoyl-ACP ⇌ Myristoyl-CoA + ACP | cytosol_0 | - | fig|198214.7.peg.1284 | -
rxn10203_c0: myristoyl-glycerol-3-phosphate O-acyltransferase | Glycerol-3-phosphate + Myristoyl-CoA → CoA + 1-tetradecanoyl-sn-glycerol 3-phosphate | cytosol_0 | 2.3.1.15 | fig|198214.7.peg.4912 | -
rxn08797_c0: Lysophospholipase L1 (2-acylglycerophosphotidate, n-C14:0) (periplasm) | H2O + 1-tetradecanoyl-sn-glycerol 3-phosphate ⇌ H+ + Glycerol-3-phosphate + Myristic acid | cytosol_0 | 3.1.1.5 | fig|198214.7.peg.4603 | -
rxn10262_c0: isopentadecanoyl-CDPdiacylglycerol:sn-glycerol-3-phosphate 3-phosphatidyltransferase | Glycerol-3-phosphate + CDP-1,2-diisopentadecanoylglycerol ⇌ CMP + Diisopentadecanoylphosphatidylglycerophosphate | cytosol_0 | 2.7.8.5 | (fig|198214.7.peg.2148) or (fig|198214.7.peg.2334) | -
rxn10268_c0: isopentadecanoyl-Phosphatidylglycerophosphate phosphohydrolase | H2O + Diisopentadecanoylphosphatidylglycerophosphate → Phosphate + H+ + Diisopentadecanoylphosphatidylglycerol | cytosol_0 | 3.1.3.27 | (fig|198214.7.peg.406) or (fig|198214.7.peg.1503) | -
rxn10340_c0: isopentadecanoyl-cardiolipin synthase | 2 Diisopentadecanoylphosphatidylglycerol ⇌ Glycerol + Isopentadecanoylcardiolipin (B. subtilis) | cytosol_0 | - | (fig|198214.7.peg.1470) or (fig|198214.7.peg.860) | -
rxn10336_c0: stearoyl-cardiolipin synthase | 2 Phosphatidylglycerol dioctadecanoyl ⇌ Glycerol + Stearoylcardiolipin (B. subtilis) | cytosol_0 | - | (fig|198214.7.peg.1470) or (fig|198214.7.peg.860) | -
rxn10337_c0: isoheptadecanoyl-cardiolipin synthase | 2 Diisoheptadecanoylphosphatidylglycerol ⇌ Glycerol + Isoheptadecanoylcardiolipin (B. subtilis) | cytosol_0 | - | (fig|198214.7.peg.1470) or (fig|198214.7.peg.860) | -
rxn10338_c0: anteisoheptadecanoyl-cardiolipin synthase | 2 Dianteisoheptadecanoylphosphatidylglycerol ⇌ Glycerol + Anteisoheptadecanoylcardiolipin (B. subtilis) | cytosol_0 | - | (fig|198214.7.peg.860) or (fig|198214.7.peg.1470) | -
rxn10335_c0: myristoyl-cardiolipin synthase | 2 Phosphatidylglycerol ditetradecanoyl ⇌ Glycerol + Myristoylcardiolipin (B. subtilis) | cytosol_0 | - | (fig|198214.7.peg.1470) or (fig|198214.7.peg.860) | -
rxn10342_c0: isohexadecanoyl-cardiolipin synthase | 2 Diisohexadecanoylphosphatidylglycerol ⇌ Glycerol + Isohexadecanoylcardiolipin (B. subtilis) | cytosol_0 | - | (fig|198214.7.peg.1470) or (fig|198214.7.peg.860) | -
rxn10334_c0: palmitoyl-cardiolipin synthase | 2 Phosphatidylglycerol dihexadecanoyl ⇌ Glycerol + Palmitoylcardiolipin (B. subtilis) | cytosol_0 | - | (fig|198214.7.peg.860) or (fig|198214.7.peg.1470) | -
rxn10339_c0: isotetradecanoyl-cardiolipin synthase | 2 Diisotetradecanoylphosphatidylglycerol ⇌ Glycerol + Isotetradecanoylcardiolipin (B. subtilis) | cytosol_0 | - | (fig|198214.7.peg.1470) or (fig|198214.7.peg.860) | -
rxn10341_c0: anteisopentadecanoyl-cardiolipin synthase | 2 Dianteisopentadecanoylphosphatidylglycerol ⇌ Glycerol + Anteisopentadecanoylcardiolipin (B. subtilis) | cytosol_0 | - | (fig|198214.7.peg.860) or (fig|198214.7.peg.1470) | -
rxn10209_c0: anteisopentadecanoyl-glycerol-3-phosphate O-acyltransferase | Glycerol-3-phosphate + fa4coa → CoA + 1-anteisopentadecanoyl-sn-glycerol 3-phosphate | cytosol_0 | 2.3.1.15 | fig|198214.7.peg.4912 | -
rxn10205_c0: isoheptadecanoyl-glycerol-3-phosphate O-acyltransferase | Glycerol-3-phosphate + fa11coa → CoA + 1-isoheptadecanoyl-sn-glycerol 3-phosphate | cytosol_0 | 2.3.1.15 | fig|198214.7.peg.4912 | -
rxn10214_c0: isoheptadecanoyl-1-acylglycerol-3-phosphate O-acyltransferase | fa11coa + 1-isoheptadecanoyl-sn-glycerol 3-phosphate → CoA + H+ + 1,2-diisoheptadecanoyl-sn-glycerol 3-phosphate | cytosol_0 | 2.3.1.51 | unknown gene | -
rxn10253_c0: isoheptadecanoyl-Diacylglycerol kinase | ATP + 1,2-Diisoheptadecanoyl-sn-glycerol ⇌ ADP + 1,2-diisoheptadecanoyl-sn-glycerol 3-phosphate | cytosol_0 | 2.7.1.107 | fig|198214.7.peg.4911 | -
rxn10220_c0: isoheptadecanoyl-phosphatidate cytidylyltransferase | CTP + 1,2-diisoheptadecanoyl-sn-glycerol 3-phosphate ⇌ PPi + H+ + CDP-1,2-diisoheptadecanoylglycerol | cytosol_0 | 2.7.7.41 | (fig|198214.7.peg.187) or (fig|198214.7.peg.2147) | -
rxn10226_c0: isoheptadecanoyl-CDPdiacylglycerol-serine O-phosphatidyltransferase | L-Serine + CDP-1,2-diisoheptadecanoylglycerol → CMP + 2 H+ + Diisoheptadecanoylphosphatidylserine | cytosol_0 | 2.7.8.8 | fig|198214.7.peg.3157 | -
rxn10232_c0: isoheptadecanoyl-phosphatidylserine decarboxylase | 2 H+ + Diisoheptadecanoylphosphatidylserine ⇌ CO2 + Diisoheptadecanoylphosphatidylethanolamine | cytosol_0 | 4.1.1.65 | fig|198214.7.peg.5092 | -
rxn10259_c0: isoheptadecanoyl-CDPdiacylglycerol:sn-glycerol-3-phosphate 3-phosphatidyltransferase | Glycerol-3-phosphate + CDP-1,2-diisoheptadecanoylglycerol ⇌ CMP + Diisoheptadecanoylphosphatidylglycerophosphate | cytosol_0 | 2.7.8.5 | (fig|198214.7.peg.2334) or (fig|198214.7.peg.2148) | -
rxn10265_c0: isoheptadecanoyl-Phosphatidylglycerophosphate phosphohydrolase | H2O + Diisoheptadecanoylphosphatidylglycerophosphate → Phosphate + H+ + Diisoheptadecanoylphosphatidylglycerol | cytosol_0 | 3.1.3.27 | (fig|198214.7.peg.406) or (fig|198214.7.peg.1503) | -
rxn08817_c0: Lysophospholipase L2 (2-acylglycerophosphotidate, n-C12:0) | H2O + 2-dodecanoyl-sn-glycerol 3-phosphate ⇌ 2 H+ + Glycerol-3-phosphate + ddca | cytosol_0 | 3.1.1.5 | fig|198214.7.peg.4603 | -
rxn08796_c0: Lysophospholipase L1 (2-acylglycerophosphotidate, n-C12:0) (periplasm) | H2O + 1-dodecanoyl-sn-glycerol 3-phosphate ⇌ H+ + Glycerol-3-phosphate + ddca | cytosol_0 | 3.1.1.5 | fig|198214.7.peg.4603 | -
rxn08823_c0: Lysophospholipase L2 (2-acylglycerophosphotidate, n-C18:1) | H2O + 2-octadec-11-enoyl-sn-glycerol 3-phosphate ⇌ 2 H+ + Glycerol-3-phosphate + octadecenoate | cytosol_0 | 3.1.1.5 | fig|198214.7.peg.4603 | -
rxn08802_c0: Lysophospholipase L1 (2-acylglycerophosphotidate, n-C18:1) (periplasm) | H2O + 1-octadec-11-enoyl-sn-glycerol 3-phosphate ⇌ 2 H+ + Glycerol-3-phosphate + octadecenoate | cytosol_0 | 3.1.1.5 | fig|198214.7.peg.4603 | -
rxn10263_c0: anteisopentadecanoyl-CDPdiacylglycerol:sn-glycerol-3-phosphate 3-phosphatidyltransferase | Glycerol-3-phosphate + CDP-1,2-dianteisopentadecanoylglycerol ⇌ CMP + Dianteisopentadecanoylphosphatidylglycerophosphate | cytosol_0 | 2.7.8.5 | (fig|198214.7.peg.2148) or (fig|198214.7.peg.2334) | -
rxn10269_c0: anteisopentadecanoyl-Phosphatidylglycerophosphate phosphohydrolase | H2O + Dianteisopentadecanoylphosphatidylglycerophosphate → Phosphate + H+ + Dianteisopentadecanoylphosphatidylglycerol | cytosol_0 | 3.1.3.27 | (fig|198214.7.peg.406) or (fig|198214.7.peg.1503) | -
rxn08799_c0: Lysophospholipase L1 (2-acylglycerophosphotidate, n-C16:0) (periplasm) | H2O + 1-hexadecanoyl-sn-glycerol 3-phosphate ⇌ 2 H+ + Glycerol-3-phosphate + Palmitate | cytosol_0 | 3.1.1.5 | fig|198214.7.peg.4603 | -
rxn08551_c0: glycerol-3-phosphate acyltransferase (C18:0) | H+ + Glycerol-3-phosphate + Octadecanoyl-ACP → ACP + 1-octadecanoyl-sn-glycerol 3-phosphate | cytosol_0 | 2.3.1.15 | fig|198214.7.peg.4912 | -
rxn05459_c0: stearyl-ACP:[acyl-carrier-protein] transferase | CoA + H+ + Octodecanoyl-ACP ⇌ strcoa + ACP | cytosol_0 | 2.3.1.3 | fig|198214.7.peg.1284 | -
rxn05453_c0: 13-methyl-tetra-decanoyl-ACP:[acyl-carrier-protein] transferase | CoA + 2 H+ + 13-methyl-tetra-decanoyl-ACP ⇌ fa3coa + ACP | cytosol_0 | 2.3.1.0 | fig|198214.7.peg.1284 | -
rxn10208_c0: isopentadecanoyl-glycerol-3-phosphate O-acyltransferase | Glycerol-3-phosphate + fa3coa → CoA + 1-isopentadecanoyl-sn-glycerol 3-phosphate | cytosol_0 | 2.3.1.15 | fig|198214.7.peg.4912 | -
rxn05358_c0: 2-methylbutanoyl-CoA:[acyl-carrier-protein] transferase | 2-Methylbutyryl-CoA + ACP ⇌ CoA + H+ + 2-methylbutyryl-ACP | cytosol_0 | 2.3.1.0 | fig|198214.7.peg.1284 | -
rxn05359_c0: 4-methyl-3-oxo-hexanoyl-ACP:malonyl-[acyl-carrier-protein] C-acyltransferase (decarboxylating) | Malonyl-acyl-carrierprotein- + 2-methylbutyryl-ACP → CO2 + ACP + 4-methyl-3-oxo-hexanoyl-ACP | cytosol_0 | 2.3.1.0 | (fig|198214.7.peg.1283) and (fig|198214.7.peg.1287) | -
rxn05408_c0: 2-methylpropionyl-CoA:[acyl-carrier-protein] transferase | Isobutyryl-CoA + ACP ⇌ CoA + H+ + isobutyryl-ACP | cytosol_0 | 2.3.1.0 | fig|198214.7.peg.1284 | -
rxn05409_c0: 2-methylpropionyl-ACP:malonyl-[acyl-carrier-protein] C-acyltransferase (decarboxylating) | Malonyl-acyl-carrierprotein- + isobutyryl-ACP → CO2 + ACP + 4-methyl-3-oxo-pentanoyl-ACP | cytosol_0 | 2.3.1.0 | (fig|198214.7.peg.1287) and (fig|198214.7.peg.1283) | -
rxn05452_c0: 14-methyl-hexa-decanoyl-ACP:[acyl-carrier-protein] transferase | CoA + 2 H+ + 14-methyl-hexa-decanoyl-ACP ⇌ fa12coa + ACP | cytosol_0 | 2.3.1.0 | fig|198214.7.peg.1284 | -
rxn10206_c0: anteisoheptadecanoyl-glycerol-3-phosphate O-acyltransferase | Glycerol-3-phosphate + fa12coa → CoA + 1-anteisoheptadecanoyl-sn-glycerol 3-phosphate | cytosol_0 | 2.3.1.15 | fig|198214.7.peg.4912 | -
rxn10215_c0: anteisoheptadecanoyl-1-acylglycerol-3-phosphate O-acyltransferase | fa12coa + 1-anteisoheptadecanoyl-sn-glycerol 3-phosphate → CoA + H+ + 1,2-dianteisoheptadecanoyl-sn-glycerol 3-phosphate | cytosol_0 | 2.3.1.51 | unknown gene | -
rxn10254_c0: anteisoheptadecanoyl-Diacylglycerol kinase | ATP + 1,2-Dianteisoheptadecanoyl-sn-glycerol ⇌ ADP + 1,2-dianteisoheptadecanoyl-sn-glycerol 3-phosphate | cytosol_0 | 2.7.1.107 | fig|198214.7.peg.4911 | -
rxn10221_c0: anteisoheptadecanoyl-phosphatidate cytidylyltransferase | CTP + 1,2-dianteisoheptadecanoyl-sn-glycerol 3-phosphate ⇌ PPi + H+ + CDP-1,2-dianteisoheptadecanoylglycerol | cytosol_0 | 2.7.7.41 | (fig|198214.7.peg.2147) or (fig|198214.7.peg.187) | -
rxn10227_c0: anteisoheptadecanoyl-CDPdiacylglycerol-serine O-phosphatidyltransferase | L-Serine + CDP-1,2-dianteisoheptadecanoylglycerol → CMP + 2 H+ + Dianteisoheptadecanoylphosphatidylserine | cytosol_0 | 2.7.8.8 | fig|198214.7.peg.3157 | -
rxn10233_c0: anteisoheptadecanoyl-phosphatidylserine decarboxylase | 2 H+ + Dianteisoheptadecanoylphosphatidylserine ⇌ CO2 + Dianteisoheptadecanoylphosphatidylethanolamine | cytosol_0 | 4.1.1.65 | fig|198214.7.peg.5092 | -
rxn10260_c0: anteisoheptadecanoyl-CDPdiacylglycerol:sn-glycerol-3-phosphate 3-phosphatidyltransferase | Glycerol-3-phosphate + CDP-1,2-dianteisoheptadecanoylglycerol ⇌ CMP + Dianteisoheptadecanoylphosphatidylglycerophosphate | cytosol_0 | 2.7.8.5 | (fig|198214.7.peg.2334) or (fig|198214.7.peg.2148) | -
rxn10266_c0: anteisoheptadecanoyl-Phosphatidylglycerophosphate phosphohydrolase | H2O + Dianteisoheptadecanoylphosphatidylglycerophosphate → Phosphate + H+ + Dianteisoheptadecanoylphosphatidylglycerol | cytosol_0 | 3.1.3.27 | (fig|198214.7.peg.406) or (fig|198214.7.peg.1503) | -
rxn05451_c0: 12-methyl-tetra-decanoyl-ACP:[acyl-carrier-protein] transferase | CoA + 2 H+ + 12-methyl-tetra-decanoyl-ACP ⇌ fa4coa + ACP | cytosol_0 | 2.3.1.0 | fig|198214.7.peg.1284 | -
rxn05455_c0: 12-methyl-tridecanoyl-ACP:[acyl-carrier-protein] transferase | CoA + 2 H+ + 12-methyl-tridecanoyl-ACP ⇌ fa1coa + ACP | cytosol_0 | 2.3.1.0 | fig|198214.7.peg.1284 | -
rxn10207_c0: isotetradecanoyl-glycerol-3-phosphate O-acyltransferase | Glycerol-3-phosphate + fa1coa → CoA + 1-isotetradecanoyl-sn-glycerol 3-phosphate | cytosol_0 | 2.3.1.15 | fig|198214.7.peg.4912 | -
rxn05454_c0: 15-methyl-hexa-decanoyl-ACP:[acyl-carrier-protein] transferase | CoA + 2 H+ + 15-methyl-hexa-decanoyl-ACP ⇌ fa11coa + ACP | cytosol_0 | 2.3.1.0 | fig|198214.7.peg.1284 | -
rxn05383_c0: 3-methylbutanoyl-CoA:[acyl-carrier-protein] transferase | Isovaleryl-CoA + ACP ⇌ CoA + H+ + isovaleryl-ACP | cytosol_0 | 2.3.1.0 | fig|198214.7.peg.1284 | -
rxn05384_c0: 3-methylbutanoyl-ACP:malonyl-[acyl-carrier-protein] C-acyltransferase (decarboxylating) | Malonyl-acyl-carrierprotein- + isovaleryl-ACP → CO2 + ACP + 5-methyl-3-oxo-hexanoyl-ACP | cytosol_0 | 2.3.1.0 | (fig|198214.7.peg.1283) and (fig|198214.7.peg.1287) | -
rxn09436_c0: fatty-acyl-ACP synthase (n-C14:0ACP), mitochondrial | H2O + 2 NADP + CO2 + Myristoyl-ACP + ACP → 2 NADPH + 2 H+ + Dodecanoyl-ACP + Malonyl-acyl-carrierprotein- | cytosol_0 | - | unknown gene | -
rxn08546_c0: glycerol-3-phosphate acyltransferase (C12:0) | Glycerol-3-phosphate + Dodecanoyl-ACP → ACP + 1-dodecanoyl-sn-glycerol 3-phosphate | cytosol_0 | 2.3.1.15 | fig|198214.7.peg.4912 | -
rxn05392_c0: 7-methyl-octanoyl-ACP:malonyl-[acyl-carrier-protein] C-acyltransferase (decarboxylating) | Malonyl-acyl-carrierprotein- + 7-methyl-octanoyl-ACP → CO2 + ACP + 9-methyl-3-oxo-decanoyl-ACP | cytosol_0 | 2.3.1.0 | (fig|198214.7.peg.1287) and (fig|198214.7.peg.1283) | -
rxn05393_c0: 9-methyl-3-oxo-decanoyl-ACP:NADP+ oxidoreductase | NADPH + H+ + 9-methyl-3-oxo-decanoyl-ACP ⇌ NADP + 9-methyl-3-hydroxy-decanoyl-ACP | cytosol_0 | 1.1.1.0 | (fig|198214.7.peg.5051) or (fig|198214.7.peg.1285) | -
rxn05394_c0: 9-methyl-3-hydroxy-decanoyl-ACP hydro-lyase | 9-methyl-3-hydroxy-decanoyl-ACP → H2O + 9-methyl-trans-dec-2-enoyl-ACP | cytosol_0 | 4.2.1.0 | unknown gene | -
rxn05441_c0: 9-methyl-trans-dec-2-enoyl-ACP:NAD+ oxidoreductase (A-specific) | NADH + H+ + 9-methyl-trans-dec-2-enoyl-ACP → NAD + 9-methyl-decanoyl-ACP | cytosol_0 | 1.3.1.0 | fig|198214.7.peg.1518 | -
rxn05396_c0: 9-methyl-decanoyl-ACP:malonyl-[acyl-carrier-protein] C-acyltransferase (decarboxylating) | Malonyl-acyl-carrierprotein- + 9-methyl-decanoyl-ACP → CO2 + ACP + 11-methyl-3-oxo-dodecanoyl-ACP | cytosol_0 | 2.3.1.0 | (fig|198214.7.peg.1287) and (fig|198214.7.peg.1283) | -
rxn05397_c0: 11-methyl-3-oxo-dodecanoyl-ACP:NADP+ oxidoreductase | NADPH + H+ + 11-methyl-3-oxo-dodecanoyl-ACP ⇌ NADP + 11-methyl-3-hydroxy-dodecanoyl-ACP | cytosol_0 | 1.1.1.0 | (fig|198214.7.peg.1285) or (fig|198214.7.peg.5051) | -
rxn05398_c0: 11-methyl-3-hydroxy-dodecanoyl-ACP hydro-lyase | 11-methyl-3-hydroxy-dodecanoyl-ACP → H2O + 11-methyl-trans-dodec-2-enoyl-ACP | cytosol_0 | 4.2.1.0 | unknown gene | -
rxn05442_c0: 11-methyl-trans-dodec-2-enoyl-ACP:NAD+ oxidoreductase (A-specific) | NADH + H+ + 11-methyl-trans-dodec-2-enoyl-ACP → NAD + 11-methyl-dodecanoyl-ACP | cytosol_0 | 1.3.1.0 | fig|198214.7.peg.1518 | -
rxn05400_c0: 11-methyl-dodecanoyl-ACP:malonyl-[acyl-carrier-protein] C-acyltransferase (decarboxylating) | Malonyl-acyl-carrierprotein- + 11-methyl-dodecanoyl-ACP → CO2 + ACP + 13-methyl-3-oxo-tetra-decanoyl-ACP | cytosol_0 | 2.3.1.0 | (fig|198214.7.peg.1287) and (fig|198214.7.peg.1283) | -
rxn05401_c0: 13-methyl-3-oxo-tetra-decanoyl-ACP:NADP+ oxidoreductase | NADPH + H+ + 13-methyl-3-oxo-tetra-decanoyl-ACP ⇌ NADP + 13-methyl-3-hydroxy-tetra-decanoyl-ACP | cytosol_0 | 1.1.1.0 | (fig|198214.7.peg.1285) or (fig|198214.7.peg.5051) | -
rxn05402_c0: 13-methyl-3-hydroxy-tetra-decanoyl-ACP hydro-lyase | 13-methyl-3-hydroxy-tetra-decanoyl-ACP → H2O + 13-methyl-trans-tetra-dec-2-enoyl-ACP | cytosol_0 | 4.2.1.0 | unknown gene | -
rxn05443_c0: 13-methyl-trans-tetra-dec-2-enoyl-ACP:NAD+ oxidoreductase (A-specific) | NADH + H+ + 13-methyl-trans-tetra-dec-2-enoyl-ACP → NAD + 13-methyl-tetra-decanoyl-ACP | cytosol_0 | 1.3.1.0 | fig|198214.7.peg.1518 | -
rxn05404_c0: 13-methyl-tetra-decanoyl-ACP:malonyl-[acyl-carrier-protein] C-acyltransferase (decarboxylating) | Malonyl-acyl-carrierprotein- + 13-methyl-tetra-decanoyl-ACP → CO2 + ACP + 15-methyl-3-oxo-hexa-decanoyl-ACP | cytosol_0 | 2.3.1.0 | (fig|198214.7.peg.1283) and (fig|198214.7.peg.1287) | -
rxn05405_c0: 15-methyl-3-oxo-hexa-decanoyl-ACP:NADP+ oxidoreductase | NADPH + H+ + 15-methyl-3-oxo-hexa-decanoyl-ACP ⇌ NADP + 15-methyl-3-hydroxy-hexa-decanoyl-ACP | cytosol_0 | 1.1.1.0 | (fig|198214.7.peg.1285) or (fig|198214.7.peg.5051) | -
rxn05406_c0: 15-methyl-3-hydroxy-hexa-decanoyl-ACP hydro-lyase | 15-methyl-3-hydroxy-hexa-decanoyl-ACP → H2O + 15-methyl-trans-hexa-dec-2-enoyl-ACP | cytosol_0 | 4.2.1.0 | unknown gene | -
rxn05444_c0: 15-methyl-trans-hexa-dec-2-enoyl-ACP:NAD+ oxidoreductase (A-specific) | NADH + H+ + 15-methyl-trans-hexa-dec-2-enoyl-ACP → NAD + 15-methyl-hexa-decanoyl-ACP | cytosol_0 | 1.3.1.0 | fig|198214.7.peg.1518 | -
rxn05367_c0: 6-methyl-octanoyl-ACP:malonyl-[acyl-carrier-protein] C-acyltransferase (decarboxylating) | Malonyl-acyl-carrierprotein- + 6-methyl-octanoyl-ACP → CO2 + ACP + 8-methyl-3-oxo-decanoyl-ACP | cytosol_0 | 2.3.1.0 | (fig|198214.7.peg.1287) and (fig|198214.7.peg.1283) | -
rxn05368_c0: 8-methyl-3-oxo-decanoyl-ACP:NADP+ oxidoreductase | NADPH + H+ + 8-methyl-3-oxo-decanoyl-ACP ⇌ NADP + 8-methyl-3-hydroxy-decanoyl-ACP | cytosol_0 | 1.1.1.0 | (fig|198214.7.peg.1285) or (fig|198214.7.peg.5051) | -
rxn05369_c0: 8-methyl-3-hydroxy-decanoyl-ACP hydro-lyase | 8-methyl-3-hydroxy-decanoyl-ACP → H2O + 8-methyl-trans-dec-2-enoyl-ACP | cytosol_0 | 4.2.1.0 | unknown gene | -
rxn05435_c0: 8-methyl-trans-dec-2-enoyl-ACP:NAD+ oxidoreductase (A-specific) | NADH + H+ + 8-methyl-trans-dec-2-enoyl-ACP → NAD + 8-methyl-decanoyl-ACP | cytosol_0 | 1.3.1.0 | fig|198214.7.peg.1518 | -
rxn05371_c0: 8-methyl-decanoyl-ACP:malonyl-[acyl-carrier-protein] C-acyltransferase (decarboxylating) | Malonyl-acyl-carrierprotein- + 8-methyl-decanoyl-ACP → CO2 + ACP + 10-methyl-3-oxo-dodecanoyl-ACP | cytosol_0 | 2.3.1.0 | (fig|198214.7.peg.1283) and (fig|198214.7.peg.1287) | -
rxn05372_c0: 10-methyl-3-oxo-dodecanoyl-ACP:NADP+ oxidoreductase | NADPH + H+ + 10-methyl-3-oxo-dodecanoyl-ACP ⇌ NADP + 10-methyl-3-hydroxy-dodecanoyl-ACP | cytosol_0 | 1.1.1.0 | (fig|198214.7.peg.1285) or (fig|198214.7.peg.5051) | -
rxn05373_c0: 10-methyl-3-hydroxy-dodecanoyl-ACP hydro-lyase | 10-methyl-3-hydroxy-dodecanoyl-ACP → H2O + 10-methyl-trans-dodec-2-enoyl-ACP | cytosol_0 | 4.2.1.0 | unknown gene | -
rxn05436_c0: 10-methyl-trans-dodec-2-enoyl-ACP:NAD+ oxidoreductase (A-specific) | NADH + H+ + 10-methyl-trans-dodec-2-enoyl-ACP → NAD + 10-methyl-dodecanoyl-ACP | cytosol_0 | 1.3.1.0 | fig|198214.7.peg.1518 | -
rxn05375_c0: 10-methyl-dodecanoyl-ACP:malonyl-[acyl-carrier-protein] C-acyltransferase (decarboxylating) | Malonyl-acyl-carrierprotein- + 10-methyl-dodecanoyl-ACP → CO2 + ACP + 12-methyl-3-oxo-tetra-decanoyl-ACP | cytosol_0 | 2.3.1.0 | (fig|198214.7.peg.1283) and (fig|198214.7.peg.1287) | -
rxn05376_c0: 12-methyl-3-oxo-tetra-decanoyl-ACP:NADP+ oxidoreductase | NADPH + H+ + 12-methyl-3-oxo-tetra-decanoyl-ACP ⇌ NADP + 12-methyl-3-hydroxy-tetra-decanoyl-ACP | cytosol_0 | 1.1.1.0 | (fig|198214.7.peg.1285) or (fig|198214.7.peg.5051) | -
rxn05377_c0: 12-methyl-3-hydroxy-tetra-decanoyl-ACP hydro-lyase | 12-methyl-3-hydroxy-tetra-decanoyl-ACP → H2O + 12-methyl-trans-tetra-dec-2-enoyl-ACP | cytosol_0 | 4.2.1.0 | unknown gene | -
rxn05437_c0: 12-methyl-trans-tetra-dec-2-enoyl-ACP:NAD+ oxidoreductase (A-specific) | NADH + H+ + 12-methyl-trans-tetra-dec-2-enoyl-ACP → NAD + 12-methyl-tetra-decanoyl-ACP | cytosol_0 | 1.3.1.0 | fig|198214.7.peg.1518 | -
rxn05379_c0: 12-methyl-tetra-decanoyl-ACP:malonyl-[acyl-carrier-protein] C-acyltransferase (decarboxylating) | Malonyl-acyl-carrierprotein- + 12-methyl-tetra-decanoyl-ACP → CO2 + ACP + 14-methyl-3-oxo-hexa-decanoyl-ACP | cytosol_0 | 2.3.1.0 | (fig|198214.7.peg.1283) and (fig|198214.7.peg.1287) | -
rxn05380_c0: 14-methyl-3-oxo-hexa-decanoyl-ACP:NADP+ oxidoreductase | NADPH + H+ + 14-methyl-3-oxo-hexa-decanoyl-ACP ⇌ NADP + 14-methyl-3-hydroxy-hexa-decanoyl-ACP | cytosol_0 | 1.1.1.0 | (fig|198214.7.peg.1285) or (fig|198214.7.peg.5051) | -
rxn05381_c0: 14-methyl-3-hydroxy-hexa-decanoyl-ACP hydro-lyase | 14-methyl-3-hydroxy-hexa-decanoyl-ACP → H2O + 14-methyl-trans-hexa-dec-2-enoyl-ACP | cytosol_0 | 4.2.1.0 | unknown gene | -
rxn05438_c0: 14-methyl-trans-hexa-dec-2-enoyl-ACP:NAD+ oxidoreductase (A-specific) | NADH + H+ + 14-methyl-trans-hexa-dec-2-enoyl-ACP → NAD + 14-methyl-hexa-decanoyl-ACP | cytosol_0 | 1.3.1.0 | fig|198214.7.peg.1518 | -
rxn05413_c0: 4-methyl-pentanoyl-ACP:malonyl-[acyl-carrier-protein] C-acyltransferase (decarboxylating) | Malonyl-acyl-carrierprotein- + 4-methyl-pentanoyl-ACP → CO2 + ACP + 6-methyl-3-oxo-heptanoyl-ACP | cytosol_0 | 2.3.1.0 | (fig|198214.7.peg.1283) and (fig|198214.7.peg.1287) | -
rxn05414_c0: 6-methyl-3-oxo-heptanoyl-ACP:NADP+ oxidoreductase | NADPH + H+ + 6-methyl-3-oxo-heptanoyl-ACP ⇌ NADP + 6-methyl-3-hydroxy-heptanoyl-ACP | cytosol_0 | 1.1.1.0 | (fig|198214.7.peg.1285) or (fig|198214.7.peg.5051) | -
rxn05417_c0: 6-methyl-heptanoyl-ACP:malonyl-[acyl-carrier-protein] C-acyltransferase (decarboxylating) | Malonyl-acyl-carrierprotein- + 6-methyl-heptanoyl-ACP → CO2 + ACP + 8-methyl-3-oxo-nonanoyl-ACP | cytosol_0 | 2.3.1.0 | (fig|198214.7.peg.1283) and (fig|198214.7.peg.1287) | -